AGORA2 Salmonella enterica subsp enterica serovar Agona str 58 E 08: Alanine and aspartate metabolism
Organism: Salmonella enterica subsp enterica serovar Agona str 58 E 08
12 reactions and 19 genes.

reaction | equation | compartment | EC | gene rule | PMID
ALAR: Alanine Racemase | L-alanine <-> D-alanine | cytosol | 5.1.1.1 | 1265677.3.2263.peg or 1265677.3.3892.peg | -
ALAALA: D-alanine--D-alanine ligase (EC 6.3.2.4) | 2 D-alanine + ATP -> ADP + D-Alanyl-D-alanine + proton + hydrogenphosphate | cytosol | 6.3.2.4 | - | -
DAAD: D-Amino acid dehydrogenase | D-alanine + Flavin adenine dinucleotide oxidized + Water -> Flavin adenine dinucleotide reduced + Ammonium + Pyruvate | cytosol | 1.4.99.1 | WP_001266935.1 or SA58_RS17095 | -
NACASPAH: N-Acetyl-L-Aspartate Amidohydrolase | N-acetyl-L-aspartate(2-) + Water -> Acetate + L-aspartate | cytosol | 3.5.1.15 | SA58_RS21530 | -
ARGSS: Argininosuccinate Synthase | L-aspartate + ATP + L-citrulline -> AMP + N(omega)-(L-Arginino)succinate + proton + Diphosphate | cytosol | 6.3.4.5 | 1265677.3.1952_23.peg | -
ARGSL: Argininosuccinate Lyase | N(omega)-(L-Arginino)succinate <-> L-arginine + Fumarate | cytosol | 4.3.2.1 | 1265677.3.3325_25.peg or 1265677.3.3992_26.peg | -
ASNS1: Asparagine Synthase (Glutamine-Hydrolysing) | L-aspartate + ATP + L-glutamine + Water -> AMP + L-asparagine + L-glutamate + proton + Diphosphate | cytosol | 6.3.5.4 | 1265677.3.643_11.peg | -
ASPNH4L: L Aspartate ammonia ligase ADP forming | L-aspartate + ATP + Ammonium <-> ADP + L-asparagine + proton + hydrogenphosphate | cytosol | - | SA58_RS07135 or WP_000442833.1 | -
r0127: L-Asparagine Amidohydrolase / Cyanoamino Acid Metabolism / Nitrogen Metabolism Ec:3.5.1.1 Ec:3.5.1.38 | L-asparagine + Water -> L-aspartate + Ammonium | cytosol | 3.5.1.38 | 1265677.3.108_15.peg or 1265677.3.1751_15.peg or 1265677.3.3259_16.peg | -
ASNS2: asparagine synthetase | L-aspartate + ATP + Ammonium -> AMP + L-asparagine + proton + Diphosphate | cytosol | 6.3.1.1 | 1265677.3.4331.peg | -
ASPT: L-aspartase | L-aspartate -> Fumarate + Ammonium | cytosol | 4.3.1.1 | WP_000069440.1 or SA58_RS13185 | -
ASPTA: Aspartate Transaminase | 2-Oxoglutarate + L-aspartate <-> L-glutamate + Oxaloacetate | cytosol | 2.6.1.1 | 1265677.3.2992.peg or 1265677.3.3137.peg | -